One subsystem of AGORA2 Staphylococcus aureus subsp aureus DSM 20231, a genome-scale metabolic model of Staphylococcus aureus subsp aureus DSM 20231, version 2.01: 3 reactions and 1 gene.

- 4-Hydroxymethylsalicylate + 2 H+ + NADH + O2 => 4-Hydroxymethylcatechol + CO2 + H2O + NAD+ in the cytosol. salicylate,NADH:oxygen oxidoreductase (EC 1.14.13.1), encoded by AA076_RS11760. MetaNetX MNXR74932.
- 2 H+ + m-Cresotic acid + NADH + O2 => 4-Methylcatechol + CO2 + H2O + NAD+ in the cytosol. salicylate,NADH:oxygen oxidoreductase (EC 1.14.13.1), encoded by AA076_RS11760. MetaNetX MNXR60327.
- 3-Methylsalicylate + 2 H+ + NADH + O2 => 3-Methylcatechol + CO2 + H2O + NAD+ in the cytosol. salicylate,NADH:oxygen oxidoreductase (EC 1.14.13.1), encoded by AA076_RS11760. MetaNetX MNXR60320.

Subsystem: Naphthalene degradation